Generated by homology with MetaCyc database (JunGeng/Microbiota-D3): biotin-carboxyl carrier protein assembly
Organism: Edwardsiella tarda
3 reactions and 4 genes.

- ATP + 3-methylcrotonoyl-CoA-carboxylase-lysine + biotin → AMP + BCCP-biotin-L-lysine + diphosphate + H+ in the system. biotin--[acetyl-CoA carboxylase] synthetase;biotin-[acetyl-CoA-carboxylase] ligase (EC 6.3.4.15), encoded by WP_005280505.1.
- acetyl-CoA + a [BCCP dimer]-N6-carboxybiotinyl-L-lysine → malonyl-CoA + a [BCCP dimer]-N6-biotinyl-L-lysine in the system. acetyl-CoA carboxyltransferase;acetyl-CoA carboxylase;acetyl-CoA carboxytransferase;acetyl/propionyl-coa carboxylase alpha chain;Biotin carboxylase;acetyl CoA carboxytransferase (EC 2.1.3.15), encoded by WP_005282966.1 or accD [WP_005288326.1].
- ATP + hydrogencarbonate + a [BCCP dimer]-N6-biotinyl-L-lysine → ADP + H+ + phosphate + a [BCCP dimer]-N6-carboxybiotinyl-L-lysine in the system. biotin carboxylase;Biotin carboxylase (EC 6.3.4.14), encoded by accC [WP_005289798.1].

Genes: WP_005282966.1, accD, accC, WP_005280505.1